Model Exported from COBRA Toolbox (emilpaulitz/PCM): SLIME pseudo reaction (part 2 of 2)
Organism: an organism or community that the file does not name
210 reactions.

113. SLIME reaction
   [GL0301] TG(16:1(7Z)/16:1(7Z)/16:1(7Z)) [plastoglobuli] => 3 FA 16:1(7Z) chain [chloroplast] + TG backbone [chloroplast]

114. SLIME reaction
   [GL0301] TG(16:0/16:0/16:3(7Z,10Z,13Z)) [plastoglobuli] => 2 FA 16:0 chain [chloroplast] + FA 16:3(7Z,10Z,13Z) chain [chloroplast] + TG backbone [chloroplast]

115. SLIME reaction
   [GL0301] TG(16:2(7Z,10Z)/16:2(7Z,10Z)/16:0) [plastoglobuli] => FA 16:0 chain [chloroplast] + 2 FA 16:2(7Z,10Z) chain [chloroplast] + TG backbone [chloroplast]

116. SLIME reaction
   [GL0301] TG(16:1(7Z)_16:1(7Z)_16:2(7Z,10Z)) [plastoglobuli] => 2 FA 16:1(7Z) chain [chloroplast] + FA 16:2(7Z,10Z) chain [chloroplast] + TG backbone [chloroplast]

117. SLIME reaction
   [GL0301] TG(16:1(7Z)/16:0/16:3(7Z,10Z,13Z)) [plastoglobuli] => FA 16:0 chain [chloroplast] + FA 16:1(7Z) chain [chloroplast] + FA 16:3(7Z,10Z,13Z) chain [chloroplast] + TG backbone [chloroplast]

118. SLIME reaction
   [GL0301] TG(16:2(7Z,10Z)/16:3(7Z,10Z,13Z)/16:0) [plastoglobuli] => FA 16:0 chain [chloroplast] + FA 16:2(7Z,10Z) chain [chloroplast] + FA 16:3(7Z,10Z,13Z) chain [chloroplast] + TG backbone [chloroplast]

119. SLIME reaction
   [GL0301] TG(16:1(7Z)_16:2(7Z,10Z)_16:2(7Z,10Z)) [plastoglobuli] => FA 16:1(7Z) chain [chloroplast] + 2 FA 16:2(7Z,10Z) chain [chloroplast] + TG backbone [chloroplast]

120. SLIME reaction
   [GL0301] TG(16:1(7Z)/16:1(7Z)/16:3(7Z,10Z,13Z)) [plastoglobuli] => 2 FA 16:1(7Z) chain [chloroplast] + FA 16:3(7Z,10Z,13Z) chain [chloroplast] + TG backbone [chloroplast]

121. SLIME reaction
   [GL0301] TG(16:1(7Z)_16:2(7Z,10Z)_16:3(7Z,10Z,13Z)) [plastoglobuli] => FA 16:1(7Z) chain [chloroplast] + FA 16:2(7Z,10Z) chain [chloroplast] + FA 16:3(7Z,10Z,13Z) chain [chloroplast] + TG backbone [chloroplast]

122. SLIME reaction
   [GL0301] TG(16:2(7Z,10Z)/16:2(7Z,10Z)/16:2(7Z,10Z)) [plastoglobuli] => 3 FA 16:2(7Z,10Z) chain [chloroplast] + TG backbone [chloroplast]

123. SLIME reaction
   [GL0301] TG(16:2(7Z,10Z)_16:2(7Z,10Z)_16:3(7Z,10Z,13Z)) [plastoglobuli] => 2 FA 16:2(7Z,10Z) chain [chloroplast] + FA 16:3(7Z,10Z,13Z) chain [chloroplast] + TG backbone [chloroplast]

124. SLIME reaction
   [GL0301] TG(16:2(7Z,10Z)/16:3(7Z,10Z,13Z)/16:3(7Z,10Z,13Z)) [plastoglobuli] => FA 16:2(7Z,10Z) chain [chloroplast] + 2 FA 16:3(7Z,10Z,13Z) chain [chloroplast] + TG backbone [chloroplast]

125. SLIME reaction
   [GL0301] TG(16:0/16:0/18:0) [plastoglobuli] => 2 FA 16:0 chain [chloroplast] + FA 18:0 chain [chloroplast] + TG backbone [chloroplast]

126. SLIME reaction
   [GL0301] TG(16:0_16:0_18:1(9Z)) [plastoglobuli] => 2 FA 16:0 chain [chloroplast] + FA 18:1(9Z) chain [chloroplast] + TG backbone [chloroplast]

127. SLIME reaction
   [GL0301] TG(16:1(7Z)/16:0/18:0) [plastoglobuli] => FA 16:0 chain [chloroplast] + FA 16:1(7Z) chain [chloroplast] + FA 18:0 chain [chloroplast] + TG backbone [chloroplast]

128. SLIME reaction
   [GL0301] TG(16:0_16:1(7Z)_18:1(9Z)) [plastoglobuli] => FA 16:0 chain [chloroplast] + FA 16:1(7Z) chain [chloroplast] + FA 18:1(9Z) chain [chloroplast] + TG backbone [chloroplast]

129. SLIME reaction
   [GL0301] TG(16:1(7Z)/16:1(7Z)/18:0) [plastoglobuli] => 2 FA 16:1(7Z) chain [chloroplast] + FA 18:0 chain [chloroplast] + TG backbone [chloroplast]

130. SLIME reaction
   [GL0301] TG(16:0/16:0/18:2(9Z,12Z)) [plastoglobuli] => 2 FA 16:0 chain [chloroplast] + FA 18:2(9Z,12Z) chain [chloroplast] + TG backbone [chloroplast]

131. SLIME reaction
   [GL0301] TG(16:0_16:0_18:3(9Z,12Z,15Z)) [plastoglobuli] => 2 FA 16:0 chain [chloroplast] + FA 18:3(9Z,12Z,15Z) chain [chloroplast] + TG backbone [chloroplast]

132. SLIME reaction
   [GL0301] TG(16:0_16:2(7Z,10Z)_18:1(9Z)) [plastoglobuli] => FA 16:0 chain [chloroplast] + FA 16:2(7Z,10Z) chain [chloroplast] + FA 18:1(9Z) chain [chloroplast] + TG backbone [chloroplast]

133. SLIME reaction
   [GL0301] TG(16:0_16:1(7Z)_18:2(9Z,12Z)) [plastoglobuli] => FA 16:0 chain [chloroplast] + FA 16:1(7Z) chain [chloroplast] + FA 18:2(9Z,12Z) chain [chloroplast] + TG backbone [chloroplast]

134. SLIME reaction
   [GL0301] TG(16:1(7Z)_16:1(7Z)_18:1(9Z)) [plastoglobuli] => 2 FA 16:1(7Z) chain [chloroplast] + FA 18:1(9Z) chain [chloroplast] + TG backbone [chloroplast]

135. SLIME reaction
   [GL0301] TG(16:1(7Z)/16:2(7Z,10Z)/18:0) [plastoglobuli] => FA 16:1(7Z) chain [chloroplast] + FA 16:2(7Z,10Z) chain [chloroplast] + FA 18:0 chain [chloroplast] + TG backbone [chloroplast]

136. SLIME reaction
   [GL0301] TG(18:2(9Z,12Z)/16:2(7Z,10Z)/16:0) [plastoglobuli] => FA 16:0 chain [chloroplast] + FA 16:2(7Z,10Z) chain [chloroplast] + FA 18:2(9Z,12Z) chain [chloroplast] + TG backbone [chloroplast]

137. SLIME reaction
   [GL0301] TG(16:0_16:1(7Z)_18:3(9Z,12Z,15Z)) [plastoglobuli] => FA 16:0 chain [chloroplast] + FA 16:1(7Z) chain [chloroplast] + FA 18:3(9Z,12Z,15Z) chain [chloroplast] + TG backbone [chloroplast]

138. SLIME reaction
   [GL0301] TG(16:1(7Z)_16:2(7Z,10Z)_18:1(9Z)) [plastoglobuli] => FA 16:1(7Z) chain [chloroplast] + FA 16:2(7Z,10Z) chain [chloroplast] + FA 18:1(9Z) chain [chloroplast] + TG backbone [chloroplast]

139. SLIME reaction
   [GL0301] TG(16:1(7Z)_16:1(7Z)_18:2(9Z,12Z)) [plastoglobuli] => 2 FA 16:1(7Z) chain [chloroplast] + FA 18:2(9Z,12Z) chain [chloroplast] + TG backbone [chloroplast]

140. SLIME reaction
   [GL0301] TG(18:1(9Z)/16:0/16:3(7Z,10Z,13Z)) [plastoglobuli] => FA 16:0 chain [chloroplast] + FA 16:3(7Z,10Z,13Z) chain [chloroplast] + FA 18:1(9Z) chain [chloroplast] + TG backbone [chloroplast]

141. SLIME reaction
   [GL0301] TG(16:2(7Z,10Z)/16:2(7Z,10Z)/18:0) [plastoglobuli] => 2 FA 16:2(7Z,10Z) chain [chloroplast] + FA 18:0 chain [chloroplast] + TG backbone [chloroplast]

142. SLIME reaction
   [GL0301] TG(18:2(9Z,12Z)/16:3(7Z,10Z,13Z)/16:0) [plastoglobuli] => FA 16:0 chain [chloroplast] + FA 16:3(7Z,10Z,13Z) chain [chloroplast] + FA 18:2(9Z,12Z) chain [chloroplast] + TG backbone [chloroplast]

143. SLIME reaction
   [GL0301] TG(16:0_16:2(7Z,10Z)_18:3(9Z,12Z,15Z)) [plastoglobuli] => FA 16:0 chain [chloroplast] + FA 16:2(7Z,10Z) chain [chloroplast] + FA 18:3(9Z,12Z,15Z) chain [chloroplast] + TG backbone [chloroplast]

144. SLIME reaction
   [GL0301] TG(16:1(7Z)_16:2(7Z,10Z)_18:2(9Z,12Z)) [plastoglobuli] => FA 16:1(7Z) chain [chloroplast] + FA 16:2(7Z,10Z) chain [chloroplast] + FA 18:2(9Z,12Z) chain [chloroplast] + TG backbone [chloroplast]

145. SLIME reaction
   [GL0301] TG(16:2(7Z,10Z)_16:2(7Z,10Z)_18:1(9Z)) [plastoglobuli] => 2 FA 16:2(7Z,10Z) chain [chloroplast] + FA 18:1(9Z) chain [chloroplast] + TG backbone [chloroplast]

146. SLIME reaction
   [GL0301] TG(18:1(9Z)/16:1(7Z)/16:3(7Z,10Z,13Z)) [plastoglobuli] => FA 16:1(7Z) chain [chloroplast] + FA 16:3(7Z,10Z,13Z) chain [chloroplast] + FA 18:1(9Z) chain [chloroplast] + TG backbone [chloroplast]

147. SLIME reaction
   [GL0301] TG(16:2(7Z,10Z)/16:3(7Z,10Z,13Z)/18:0) [plastoglobuli] => FA 16:2(7Z,10Z) chain [chloroplast] + FA 16:3(7Z,10Z,13Z) chain [chloroplast] + FA 18:0 chain [chloroplast] + TG backbone [chloroplast]

148. SLIME reaction
   [GL0301] TG(16:1(7Z)/16:1(7Z)/18:3(9Z,12Z,15Z)) [plastoglobuli] => 2 FA 16:1(7Z) chain [chloroplast] + FA 18:3(9Z,12Z,15Z) chain [chloroplast] + TG backbone [chloroplast]

149. SLIME reaction
   [GL0301] TG(16:0_16:3(7Z,10Z,13Z)_18:3(9Z,12Z,15Z)) [plastoglobuli] => FA 16:0 chain [chloroplast] + FA 16:3(7Z,10Z,13Z) chain [chloroplast] + FA 18:3(9Z,12Z,15Z) chain [chloroplast] + TG backbone [chloroplast]

150. SLIME reaction
   [GL0301] TG(16:1(7Z)_16:3(7Z,10Z,13Z)_18:2(9Z,12Z)) [plastoglobuli] => FA 16:1(7Z) chain [chloroplast] + FA 16:3(7Z,10Z,13Z) chain [chloroplast] + FA 18:2(9Z,12Z) chain [chloroplast] + TG backbone [chloroplast]

151. SLIME reaction
   [GL0301] TG(16:1(7Z)_16:2(7Z,10Z)_18:3(9Z,12Z,15Z)) [plastoglobuli] => FA 16:1(7Z) chain [chloroplast] + FA 16:2(7Z,10Z) chain [chloroplast] + FA 18:3(9Z,12Z,15Z) chain [chloroplast] + TG backbone [chloroplast]

152. SLIME reaction
   [GL0301] TG(16:2(7Z,10Z)_16:2(7Z,10Z)_18:2(9Z,12Z)) [plastoglobuli] => 2 FA 16:2(7Z,10Z) chain [chloroplast] + FA 18:2(9Z,12Z) chain [chloroplast] + TG backbone [chloroplast]

153. SLIME reaction
   [GL0301] TG(16:2(7Z,10Z)_16:3(7Z,10Z,13Z)_18:1(9Z)) [plastoglobuli] => FA 16:2(7Z,10Z) chain [chloroplast] + FA 16:3(7Z,10Z,13Z) chain [chloroplast] + FA 18:1(9Z) chain [chloroplast] + TG backbone [chloroplast]

154. SLIME reaction
   [GL0301] TG(18:3(9Z,12Z,15Z)/16:3(7Z,10Z,13Z)/16:1(7Z)) [plastoglobuli] => FA 16:1(7Z) chain [chloroplast] + FA 16:3(7Z,10Z,13Z) chain [chloroplast] + FA 18:3(9Z,12Z,15Z) chain [chloroplast] + TG backbone [chloroplast]

155. SLIME reaction
   [GL0301] TG(16:2(7Z,10Z)_16:3(7Z,10Z,13Z)_18:2(9Z,12Z)) [plastoglobuli] => FA 16:2(7Z,10Z) chain [chloroplast] + FA 16:3(7Z,10Z,13Z) chain [chloroplast] + FA 18:2(9Z,12Z) chain [chloroplast] + TG backbone [chloroplast]

156. SLIME reaction
   [GL0301] TG(16:2(7Z,10Z)_16:2(7Z,10Z)_18:3(9Z,12Z,15Z)) [plastoglobuli] => 2 FA 16:2(7Z,10Z) chain [chloroplast] + FA 18:3(9Z,12Z,15Z) chain [chloroplast] + TG backbone [chloroplast]

157. SLIME reaction
   [GL0301] TG(16:2(7Z,10Z)_16:3(7Z,10Z,13Z)_18:3(9Z,12Z,15Z)) [plastoglobuli] => FA 16:2(7Z,10Z) chain [chloroplast] + FA 16:3(7Z,10Z,13Z) chain [chloroplast] + FA 18:3(9Z,12Z,15Z) chain [chloroplast] + TG backbone [chloroplast]

158. SLIME reaction
   [GL0301] TG(18:2(9Z,12Z)/16:3(7Z,10Z,13Z)/16:3(7Z,10Z,13Z)) [plastoglobuli] => 2 FA 16:3(7Z,10Z,13Z) chain [chloroplast] + FA 18:2(9Z,12Z) chain [chloroplast] + TG backbone [chloroplast]

159. SLIME reaction
   [GL0301] TG(18:3(9Z,12Z,15Z)/16:3(7Z,10Z,13Z)/16:3(7Z,10Z,13Z)) [plastoglobuli] => 2 FA 16:3(7Z,10Z,13Z) chain [chloroplast] + FA 18:3(9Z,12Z,15Z) chain [chloroplast] + TG backbone [chloroplast]

160. SLIME reaction
   [GL0301] TG(18:1(9Z)/16:0/18:0) [plastoglobuli] => FA 16:0 chain [chloroplast] + FA 18:0 chain [chloroplast] + FA 18:1(9Z) chain [chloroplast] + TG backbone [chloroplast]

161. SLIME reaction
   [GL0301] TG(18:1(9Z)/16:1(7Z)/18:0) [plastoglobuli] => FA 16:1(7Z) chain [chloroplast] + FA 18:0 chain [chloroplast] + FA 18:1(9Z) chain [chloroplast] + TG backbone [chloroplast]

162. SLIME reaction
   [GL0301] TG(18:1(9Z)/16:0/18:1(9Z)) [plastoglobuli] => FA 16:0 chain [chloroplast] + 2 FA 18:1(9Z) chain [chloroplast] + TG backbone [chloroplast]

163. SLIME reaction
   [GL0301] TG(16:0_18:1(9Z)_18:2(9Z,12Z)) [plastoglobuli] => FA 16:0 chain [chloroplast] + FA 18:1(9Z) chain [chloroplast] + FA 18:2(9Z,12Z) chain [chloroplast] + TG backbone [chloroplast]

164. SLIME reaction
   [GL0301] TG(16:0/18:3(9Z,12Z,15Z)/18:0) [plastoglobuli] => FA 16:0 chain [chloroplast] + FA 18:0 chain [chloroplast] + FA 18:3(9Z,12Z,15Z) chain [chloroplast] + TG backbone [chloroplast]

165. SLIME reaction
   [GL0301] TG(18:1(9Z)/16:2(7Z,10Z)/18:0) [plastoglobuli] => FA 16:2(7Z,10Z) chain [chloroplast] + FA 18:0 chain [chloroplast] + FA 18:1(9Z) chain [chloroplast] + TG backbone [chloroplast]

166. SLIME reaction
   [GL0301] TG(18:2(9Z,12Z)/16:1(7Z)/18:0) [plastoglobuli] => FA 16:1(7Z) chain [chloroplast] + FA 18:0 chain [chloroplast] + FA 18:2(9Z,12Z) chain [chloroplast] + TG backbone [chloroplast]

167. SLIME reaction
   [GL0301] TG(18:1(9Z)/16:1(7Z)/18:1(9Z)) [plastoglobuli] => FA 16:1(7Z) chain [chloroplast] + 2 FA 18:1(9Z) chain [chloroplast] + TG backbone [chloroplast]

168. SLIME reaction
   [GL0301] TG(18:2(9Z,12Z)/18:2(9Z,12Z)/16:0) [plastoglobuli] => FA 16:0 chain [chloroplast] + 2 FA 18:2(9Z,12Z) chain [chloroplast] + TG backbone [chloroplast]

169. SLIME reaction
   [GL0301] TG(16:1(7Z)_18:1(9Z)_18:2(9Z,12Z)) [plastoglobuli] => FA 16:1(7Z) chain [chloroplast] + FA 18:1(9Z) chain [chloroplast] + FA 18:2(9Z,12Z) chain [chloroplast] + TG backbone [chloroplast]

170. SLIME reaction
   [GL0301] TG(18:2(9Z,12Z)/16:2(7Z,10Z)/18:0) [plastoglobuli] => FA 16:2(7Z,10Z) chain [chloroplast] + FA 18:0 chain [chloroplast] + FA 18:2(9Z,12Z) chain [chloroplast] + TG backbone [chloroplast]

171. SLIME reaction
   [GL0301] TG(16:0_18:1(9Z)_18:3(9Z,12Z,15Z)) [plastoglobuli] => FA 16:0 chain [chloroplast] + FA 18:1(9Z) chain [chloroplast] + FA 18:3(9Z,12Z,15Z) chain [chloroplast] + TG backbone [chloroplast]

172. SLIME reaction
   [GL0301] TG(18:1(9Z)/16:2(7Z,10Z)/18:1(9Z)) [plastoglobuli] => FA 16:2(7Z,10Z) chain [chloroplast] + 2 FA 18:1(9Z) chain [chloroplast] + TG backbone [chloroplast]

173. SLIME reaction
   [GL0301] TG(16:0_18:2(9Z,12Z)_18:3(9Z,12Z,15Z)) [plastoglobuli] => FA 16:0 chain [chloroplast] + FA 18:2(9Z,12Z) chain [chloroplast] + FA 18:3(9Z,12Z,15Z) chain [chloroplast] + TG backbone [chloroplast]

174. SLIME reaction
   [GL0301] TG(16:1(7Z)_18:2(9Z,12Z)_18:2(9Z,12Z)) [plastoglobuli] => FA 16:1(7Z) chain [chloroplast] + 2 FA 18:2(9Z,12Z) chain [chloroplast] + TG backbone [chloroplast]

175. SLIME reaction
   [GL0301] TG(16:2(7Z,10Z)_18:1(9Z)_18:2(9Z,12Z)) [plastoglobuli] => FA 16:2(7Z,10Z) chain [chloroplast] + FA 18:1(9Z) chain [chloroplast] + FA 18:2(9Z,12Z) chain [chloroplast] + TG backbone [chloroplast]

176. SLIME reaction
   [GL0301] TG(18:2(9Z,12Z)/16:3(7Z,10Z,13Z)/18:0) [plastoglobuli] => FA 16:3(7Z,10Z,13Z) chain [chloroplast] + FA 18:0 chain [chloroplast] + FA 18:2(9Z,12Z) chain [chloroplast] + TG backbone [chloroplast]

177. SLIME reaction
   [GL0301] TG(18:3(9Z,12Z,15Z)/16:2(7Z,10Z)/18:0) [plastoglobuli] => FA 16:2(7Z,10Z) chain [chloroplast] + FA 18:0 chain [chloroplast] + FA 18:3(9Z,12Z,15Z) chain [chloroplast] + TG backbone [chloroplast]

178. SLIME reaction
   [GL0301] TG(18:1(9Z)/16:1(7Z)/18:3(9Z,12Z,15Z)) [plastoglobuli] => FA 16:1(7Z) chain [chloroplast] + FA 18:1(9Z) chain [chloroplast] + FA 18:3(9Z,12Z,15Z) chain [chloroplast] + TG backbone [chloroplast]

179. SLIME reaction
   [GL0301] TG(16:0_18:3(9Z,12Z,15Z)_18:3(9Z,12Z,15Z)) [plastoglobuli] => FA 16:0 chain [chloroplast] + 2 FA 18:3(9Z,12Z,15Z) chain [chloroplast] + TG backbone [chloroplast]

180. SLIME reaction
   [GL0301] TG(16:1(7Z)_18:2(9Z,12Z)_18:3(9Z,12Z,15Z)) [plastoglobuli] => FA 16:1(7Z) chain [chloroplast] + FA 18:2(9Z,12Z) chain [chloroplast] + FA 18:3(9Z,12Z,15Z) chain [chloroplast] + TG backbone [chloroplast]

181. SLIME reaction
   [GL0301] TG(16:2(7Z,10Z)_18:2(9Z,12Z)_18:2(9Z,12Z)) [plastoglobuli] => FA 16:2(7Z,10Z) chain [chloroplast] + 2 FA 18:2(9Z,12Z) chain [chloroplast] + TG backbone [chloroplast]

182. SLIME reaction
   [GL0301] TG(16:3(7Z,10Z,13Z)_18:1(9Z)_18:2(9Z,12Z)) [plastoglobuli] => FA 16:3(7Z,10Z,13Z) chain [chloroplast] + FA 18:1(9Z) chain [chloroplast] + FA 18:2(9Z,12Z) chain [chloroplast] + TG backbone [chloroplast]

183. SLIME reaction
   [GL0301] TG(18:3(9Z,12Z,15Z)/16:3(7Z,10Z,13Z)/18:0) [plastoglobuli] => FA 16:3(7Z,10Z,13Z) chain [chloroplast] + FA 18:0 chain [chloroplast] + FA 18:3(9Z,12Z,15Z) chain [chloroplast] + TG backbone [chloroplast]

184. SLIME reaction
   [GL0301] TG(16:2(7Z,10Z)_18:1(9Z)_18:3(9Z,12Z,15Z)) [plastoglobuli] => FA 16:2(7Z,10Z) chain [chloroplast] + FA 18:1(9Z) chain [chloroplast] + FA 18:3(9Z,12Z,15Z) chain [chloroplast] + TG backbone [chloroplast]

185. SLIME reaction
   [GL0301] TG(18:3(9Z,12Z,15Z)/18:3(9Z,12Z,15Z)/16:1(7Z)) [plastoglobuli] => FA 16:1(7Z) chain [chloroplast] + 2 FA 18:3(9Z,12Z,15Z) chain [chloroplast] + TG backbone [chloroplast]

186. SLIME reaction
   [GL0301] TG(16:2(7Z,10Z)_18:2(9Z,12Z)_18:3(9Z,12Z,15Z)) [plastoglobuli] => FA 16:2(7Z,10Z) chain [chloroplast] + FA 18:2(9Z,12Z) chain [chloroplast] + FA 18:3(9Z,12Z,15Z) chain [chloroplast] + TG backbone [chloroplast]

187. SLIME reaction
   [GL0301] TG(16:3(7Z,10Z,13Z)_18:2(9Z,12Z)_18:2(9Z,12Z)) [plastoglobuli] => FA 16:3(7Z,10Z,13Z) chain [chloroplast] + 2 FA 18:2(9Z,12Z) chain [chloroplast] + TG backbone [chloroplast]

188. SLIME reaction
   [GL0301] TG(18:3(9Z,12Z,15Z)/16:3(7Z,10Z,13Z)/18:1(9Z)) [plastoglobuli] => FA 16:3(7Z,10Z,13Z) chain [chloroplast] + FA 18:1(9Z) chain [chloroplast] + FA 18:3(9Z,12Z,15Z) chain [chloroplast] + TG backbone [chloroplast]

189. SLIME reaction
   [GL0301] TG(16:2(7Z,10Z)_18:3(9Z,12Z,15Z)_18:3(9Z,12Z,15Z)) [plastoglobuli] => FA 16:2(7Z,10Z) chain [chloroplast] + 2 FA 18:3(9Z,12Z,15Z) chain [chloroplast] + TG backbone [chloroplast]

190. SLIME reaction
   [GL0301] TG(16:3(7Z,10Z,13Z)_18:2(9Z,12Z)_18:3(9Z,12Z,15Z)) [plastoglobuli] => FA 16:3(7Z,10Z,13Z) chain [chloroplast] + FA 18:2(9Z,12Z) chain [chloroplast] + FA 18:3(9Z,12Z,15Z) chain [chloroplast] + TG backbone [chloroplast]

191. SLIME reaction
   [GL0301] TG(16:3(7Z,10Z,13Z)_18:3(9Z,12Z,15Z)_18:3(9Z,12Z,15Z)) [plastoglobuli] => FA 16:3(7Z,10Z,13Z) chain [chloroplast] + 2 FA 18:3(9Z,12Z,15Z) chain [chloroplast] + TG backbone [chloroplast]

192. SLIME reaction
   [GL0301] TG(18:1(9Z)/18:2(9Z,12Z)/18:0) [plastoglobuli] => FA 18:0 chain [chloroplast] + FA 18:1(9Z) chain [chloroplast] + FA 18:2(9Z,12Z) chain [chloroplast] + TG backbone [chloroplast]

193. SLIME reaction
   [GL0301] TG(18:2(9Z,12Z)/18:2(9Z,12Z)/18:0) [plastoglobuli] => FA 18:0 chain [chloroplast] + 2 FA 18:2(9Z,12Z) chain [chloroplast] + TG backbone [chloroplast]

194. SLIME reaction
   [GL0301] TG(18:1(9Z)/18:2(9Z,12Z)/18:1(9Z)) [plastoglobuli] => 2 FA 18:1(9Z) chain [chloroplast] + FA 18:2(9Z,12Z) chain [chloroplast] + TG backbone [chloroplast]

195. SLIME reaction
   [GL0301] TG(18:2(9Z,12Z)/18:3(9Z,12Z,15Z)/18:0) [plastoglobuli] => FA 18:0 chain [chloroplast] + FA 18:2(9Z,12Z) chain [chloroplast] + FA 18:3(9Z,12Z,15Z) chain [chloroplast] + TG backbone [chloroplast]

196. SLIME reaction
   [GL0301] TG(18:1(9Z)_18:2(9Z,12Z)_18:2(9Z,12Z)) [plastoglobuli] => FA 18:1(9Z) chain [chloroplast] + 2 FA 18:2(9Z,12Z) chain [chloroplast] + TG backbone [chloroplast]

197. SLIME reaction
   [GL0301] TG(18:3(9Z,12Z,15Z)/18:3(9Z,12Z,15Z)/18:0) [plastoglobuli] => FA 18:0 chain [chloroplast] + 2 FA 18:3(9Z,12Z,15Z) chain [chloroplast] + TG backbone [chloroplast]

198. SLIME reaction
   [GL0301] TG(18:1(9Z)_18:2(9Z,12Z)_18:3(9Z,12Z,15Z)) [plastoglobuli] => FA 18:1(9Z) chain [chloroplast] + FA 18:2(9Z,12Z) chain [chloroplast] + FA 18:3(9Z,12Z,15Z) chain [chloroplast] + TG backbone [chloroplast]

199. SLIME reaction
   [GL0301] TG(18:2(9Z,12Z)/18:2(9Z,12Z)/18:2(9Z,12Z)) [plastoglobuli] => 3 FA 18:2(9Z,12Z) chain [chloroplast] + TG backbone [chloroplast]

200. SLIME reaction
   [GL0301] TG(18:3(9Z,12Z,15Z)/18:3(9Z,12Z,15Z)/18:1(9Z)) [plastoglobuli] => FA 18:1(9Z) chain [chloroplast] + 2 FA 18:3(9Z,12Z,15Z) chain [chloroplast] + TG backbone [chloroplast]

201. SLIME reaction
   [GL0301] TG(18:2(9Z,12Z)_18:2(9Z,12Z)_18:3(9Z,12Z,15Z)) [plastoglobuli] => 2 FA 18:2(9Z,12Z) chain [chloroplast] + FA 18:3(9Z,12Z,15Z) chain [chloroplast] + TG backbone [chloroplast]

202. SLIME reaction
   [GL0301] TG(18:2(9Z,12Z)_18:3(9Z,12Z,15Z)_18:3(9Z,12Z,15Z)) [plastoglobuli] => FA 18:2(9Z,12Z) chain [chloroplast] + 2 FA 18:3(9Z,12Z,15Z) chain [chloroplast] + TG backbone [chloroplast]

203. SLIME reaction
   [GL0301] TG(18:3(9Z,12Z,15Z)/18:3(9Z,12Z,15Z)/18:3(9Z,12Z,15Z)) [plastoglobuli] => 3 FA 18:3(9Z,12Z,15Z) chain [chloroplast] + TG backbone [chloroplast]

204. SLIME reaction
   [FA0101] FA 16:1(7Z) [chloroplastMembrane] => FA 16:1(7Z) chain [chloroplast] + fatty acid backbone [chloroplast]

205. SLIME reaction
   [FA0101] FA 16:2(7Z,10Z) [chloroplastMembrane] => FA 16:2(7Z,10Z) chain [chloroplast] + fatty acid backbone [chloroplast]

206. SLIME reaction
   [FA0101] FA 16:3(7Z,10Z,13Z) [chloroplastMembrane] => FA 16:3(7Z,10Z,13Z) chain [chloroplast] + fatty acid backbone [chloroplast]

207. SLIME reaction
   [FA0101] FA 18:2(9Z,12Z) [chloroplastMembrane] => FA 18:2(9Z,12Z) chain [chloroplast] + fatty acid backbone [chloroplast]

208. SLIME reaction
   [FA0101] FA 18:3(9Z,12Z,15Z) [chloroplastMembrane] => FA 18:3(9Z,12Z,15Z) chain [chloroplast] + fatty acid backbone [chloroplast]

209. SLIME reaction
   [PR010401] Chlorophyll_a => Chlorophyll backbone + Chlorophyll-a chain + Phytyl chain  (chloroplast)

210. SLIME reaction
   [PR010401] Chlorophyll_b => Chlorophyll backbone + Chlorophyll-b chain + Phytyl chain  (chloroplast)